One subsystem of filtered-Reactions.tbl (DriesClose/Validation-PaRMMoSaHN), a genome-scale metabolic model of an organism or community that the file does not name: 9 reactions and 4 genes.

1. acetyl-CoA:oxaloacetate C-acetyltransferase (thioester-hydrolysing), EC 2.3.3.3, 2.3.3.16, 2.3.3.1, 4.1.3.7
   H2O + Acetyl-CoA + Oxaloacetate → H+ + CoA + Citrate  (cytosol)
   Genes: BCPNCO_05135
   KEGG R00351; MetaNetX MNXR96920

2. citrate hydroxymutase, EC 4.2.1.3, 4.2.1.4
   Citrate ⇌ Isocitrate  (cytosol)
   Genes: BCPNCO_05140
   KEGG R01324; MetaNetX MNXR95384

3. isocitrate hydro-lyase (cis-aconitate-forming), EC 4.2.1.3, 4.2.1.4
   Isocitrate ⇌ H2O + cis-Aconitate  (cytosol)
   Genes: BCPNCO_05140
   KEGG R01900; MetaNetX MNXR95387

4. citrate hydro-lyase (cis-aconitate-forming), EC 4.2.1.3, 4.2.1.4
   Citrate ⇌ H2O + cis-Aconitate  (cytosol)
   Genes: BCPNCO_05140
   KEGG R01325; MetaNetX MNXR95386

5. isocitrate hydro-lyase (cis-aconitate-forming), EC 4.2.1.3, 4.2.1.4
   D-threo-Isocitric acid ⇌ H2O + cis-Aconitate  (cytosol)
   Genes: BCPNCO_05140

6. isocitrate hydro-lyase (cis-aconitate-forming), EC 4.2.1.3, 4.2.1.4
   D-erythro-Isocitric acid ⇌ H2O + cis-Aconitate  (cytosol)
   Genes: BCPNCO_05140

7. citrate hydroxymutase, EC 4.2.1.3, 4.2.1.4
   Citrate ⇌ D-threo-Isocitric acid  (cytosol)
   Genes: BCPNCO_05140

8. citrate hydroxymutase, EC 4.2.1.3, 4.2.1.4
   Citrate ⇌ D-erythro-Isocitric acid  (cytosol)
   Genes: BCPNCO_05140

9. (S)-malate hydro-lyase (fumarate-forming), EC 4.2.1.2
   L-Malate ⇌ H2O + Fumarate  (cytosol)
   Genes: BCPNCO_01520 or BCPNCO_08550
   KEGG R01082; MetaNetX MNXR99705

Genes: BCPNCO_05135, BCPNCO_01520, BCPNCO_08550, BCPNCO_05140

Subsystem: TCA cycle III (animals)